KBase model GCF_000226295.1: Glycine, serine and threonine metabolism
Organism: Chloracidobacterium thermophilum B
19 reactions and 20 genes.
The model file names no subsystems; reactions are grouped by the subsystem or pathway that their identifiers have in BiGG, VMH, KEGG or MetaCyc, so a group may be only a fragment of its pathway.

1. ATP:L-aspartate 4-phosphotransferase, EC 2.7.2.4
   ATP + L-Aspartate <=> ADP + 4-Phospho-L-aspartate  (cytosol)
   Genes: CABTHER_RS11460 and CABTHER_RS09035

2. L-Aspartate-4-semialdehyde:NADP+ oxidoreductase (phosphorylating), EC 1.2.1.11
   NADPH + H+ + 4-Phospho-L-aspartate => NADP + Phosphate + L-Aspartate4-semialdehyde  (cytosol)
   Genes: CABTHER_RS08160

3. L-Homoserine:NAD+ oxidoreductase, EC 1.1.1.3
   NAD + L-Homoserine <=> NADH + H+ + L-Aspartate4-semialdehyde  (cytosol)
   Genes: CABTHER_RS09530

4. L-Homoserine:NADP+ oxidoreductase, EC 1.1.1.3
   NADP + L-Homoserine <=> NADPH + H+ + L-Aspartate4-semialdehyde  (cytosol)
   Genes: CABTHER_RS09530

5. ATP:(R)-glycerate 3-phosphotransferase, EC 2.7.1.31
   ATP + Glycerate <=> ADP + H+ + 3-Phosphoglycerate  (cytosol)
   Genes: CABTHER_RS01215

6. 3-Phospho-D-glycerate:NAD+ 2-oxidoreductase, EC 1.1.1.95
   NAD + 3-Phosphoglycerate <=> NADH + H+ + 3-Phosphonooxypyruvate  (cytosol)
   Genes: CABTHER_RS04405

7. 3-Phosphoserine:2-oxoglutarate aminotransferase, EC 2.6.1.52
   2-Oxoglutarate + phosphoserine <=> L-Glutamate + 3-Phosphonooxypyruvate  (cytosol)
   Genes: CABTHER_RS04325

8. ATP:L-homoserine O-phosphotransferase, EC 2.7.1.39
   ATP + L-Homoserine <=> ADP + H+ + O-Phospho-L-homoserine  (cytosol)
   Genes: CABTHER_RS10770

9. O-phospho-L-homoserine phosphate-lyase (adding water;L-threonine-forming), EC 4.2.3.1, 4.2.99.2
   H2O + O-Phospho-L-homoserine => Phosphate + L-Threonine  (cytosol)
   Genes: CABTHER_RS02330

10. L-Threonine:NAD+ oxidoreductase, EC 1.1.1.103
   NAD + L-Threonine <=> NADH + H+ + L-2-Amino-acetoacetate  (cytosol)
   Genes: CABTHER_RS00215

11. L-threonine acetaldehyde-lyase (glycine-forming), EC 4.1.2.5
   L-Threonine <=> Glycine + Acetaldehyde  (cytosol)
   Genes: CABTHER_RS09690

12. 5,10-Methylenetetrahydrofolate:glycine hydroxymethyltransferase, EC 2.1.2.1
   H2O + Glycine + 5-10-Methylenetetrahydrofolate <=> L-Serine + Tetrahydrofolate  (cytosol)
   Genes: CABTHER_RS05860

13. L-serine hydro-lyase [adding 1-C-(indol-3-yl)glycerol 3-phosphate; L-tryptophan and glyceraldehyde-3-phosphate-forming], EC 4.2.1.20
   L-Serine + Indoleglycerol phosphate => H2O + L-Tryptophan + Glyceraldehyde3-phosphate  (cytosol)
   Genes: CABTHER_RS12715 and CABTHER_RS11260

14. S-aminomethyldihydrolipoylprotein:(6S)-tetrahydrofolate aminomethyltransferase (ammonia-forming), EC 2.1.2.10
   Tetrahydrofolate + S-Aminomethyldihydrolipoylprotein => NH3 + 5-10-Methylenetetrahydrofolate + Dihydrolipolprotein  (cytosol)
   Genes: CABTHER_RS03150 and CABTHER_RS03155

15. dihydrolipoylprotein:NAD+ oxidoreductase, EC 1.8.1.4
   NAD + Dihydrolipolprotein <=> NADH + H+ + Lipoylprotein  (cytosol)
   Genes: CABTHER_RS03150 or (CABTHER_RS03150 and CABTHER_RS10315 and CABTHER_RS03145)

16. glycine:lipoylprotein oxidoreductase (decarboxylating and acceptor-aminomethylating), EC 1.4.4.2
   Glycine + H+ + Lipoylprotein => CO2 + S-Aminomethyldihydrolipoylprotein  (cytosol)
   Genes: CABTHER_RS10315 or CABTHER_RS03145

17. glycine:oxygen oxidoreductase (deaminating), EC 1.4.3.19, 1.4.3.2, 1.4.3.3
   H2O + O2 + Glycine => NH3 + H2O2 + Glyoxalate  (cytosol)
   Genes: CABTHER_RS06535

18. L-threonine ammonia-lyase (2-oxobutanoate-forming), EC 4.3.1.19
   L-Threonine => NH3 + 2-Oxobutyrate  (cytosol)

19. L-cystathionine cysteine-lyase (deaminating; 2-oxobutanoate-forming), EC 4.4.1.1
   H2O + Cystathionine => NH3 + L-Cysteine + 2-Oxobutyrate  (cytosol)
   Genes: CABTHER_RS02235